Terpenoid backbone biosynthesis in Erwinia amylovora (strain CFBP1430)
Subsystem of Path2Models BMID000000140828, a genome-scale metabolic model of Erwinia amylovora (strain CFBP1430). It holds 17 reactions and 24 genes.
The model assigns no subsystems; reactions are grouped by the KEGG pathway of their KEGG reaction, so a group may be only a fragment of its pathway. Arrows are two-way because the pipeline did not curate directions.

1. Acetyl-CoA:acetyl-CoA C-acetyltransferase, EC 2.3.1.16, 2.3.1.9
   CoA + acetoacetyl-CoA(4-) ⇌ 2 acetyl-CoA(4-)  (intracellular)
   Genes: EAMY_2827

2. 1-Deoxy-D-xylulose-5-phosphate pyruvate-lyase (carboxylating), EC 2.2.1.7
   H(+) + pyruvate + D-glyceraldehyde 3-phosphate ⇌ CO(2) + 1-deoxy-D-xylulose 5-phosphate(2-)  (intracellular)
   Genes: EAMY_0964 or MetaCyc_GCM3_1006_MONOMER

3. 1-Deoxy-D-xylulose-5-phosphate isomeroreductase, EC 1.1.1.267
   H(+) + NADPH + 1-deoxy-D-xylulose 5-phosphate(2-) ⇌ 2-C-methyl-D-erythritol 4-phosphate(2-) + NADP(+)  (intracellular)
   Genes: EAMY_2755 or MetaCyc_GCM3_2818_MONOMER

4. CTP: 2-C-Methyl-D-erythritol 4-phosphate cytidylyltransferase, EC 2.7.7.60
   H(+) + diphosphate(3-) + 4-CDP-2-C-methyl-D-erythritol(2-) ⇌ H(+) + 2-C-methyl-D-erythritol 4-phosphate(2-) + CTP(3-)  (intracellular)
   Genes: EAMY_0759 or MetaCyc_GCM3_790_MONOMER

5. dimethyallyl diphosphate:NADP+ oxidoreductase, EC 1.17.1.2
   Dimethylallyl diphosphate + H2O + NADP(+) ⇌ H(+) + NADPH + 1-hydroxy-2-methyl-2-(E)-butenyl 4-diphosphate  (intracellular)
   Genes: EAMY_2934 or MetaCyc_GCM3_2997_MONOMER

6. (E)-4-hydroxy-3-methylbut-2-en-1-yl-diphosphate:oxidized ferredoxin oxidoreductase (hydrating), EC 1.17.7.1
   H(+) + 2-C-methyl-D-erythritol 2,4-cyclic diphosphate(2-) + 2 reduced ferredoxin ⇌ 2 oxidized ferredoxin + H2O + 1-hydroxy-2-methyl-2-(E)-butenyl 4-diphosphate  (intracellular)
   Genes: EAMY_2579 or MetaCyc_GCM3_2637_MONOMER

7. R08210, EC 1.17.1.2
   Dimethylallyl diphosphate + H2O + NAD(+) ⇌ H(+) + NADH(2-) + 1-hydroxy-2-methyl-2-(E)-butenyl 4-diphosphate  (intracellular)
   Genes: EAMY_2934

8. isopentenyl-diphosphate:NAD(P)+ oxidoreductase, EC 1.17.1.2
   H2O + NADP(+) + Isopentenyl diphosphate ⇌ H(+) + NADPH + 1-hydroxy-2-methyl-2-(E)-butenyl 4-diphosphate  (intracellular)
   Genes: EAMY_2934 or MetaCyc_GCM3_2997_MONOMER

9. isopentenyl-diphosphate:NAD+ oxidoreductase, EC 1.17.1.2
   H2O + NAD(+) + Isopentenyl diphosphate ⇌ H(+) + NADH(2-) + 1-hydroxy-2-methyl-2-(E)-butenyl 4-diphosphate  (intracellular)
   Genes: EAMY_2934

10. 2-trans,6-trans-farnesol:NADP+ 1-oxidoreductase, EC 1.1.1.216
   H(+) + (2E,6E)-farnesal + NADPH ⇌ (2E,6E)-farnesol + NADP(+)  (intracellular)

11. ATP:4-(Cytidine 5'-diphospho)-2-C-methyl-D-erythritol 2-phosphotransferase, EC 2.7.1.148
   H(+) + 4-CDP-2-C-methyl-D-erythritol 2-phosphate + ADP ⇌ 4-CDP-2-C-methyl-D-erythritol(2-) + ATP  (intracellular)
   Genes: EAMY_1604 or MetaCyc_GCM3_1658_MONOMER

12. 2-Phospho-4-(cytidine 5'-diphospho)-2-C-methyl-D-erythritol CMP-lyase (cyclizing), EC 4.6.1.12
   4-CDP-2-C-methyl-D-erythritol 2-phosphate ⇌ 2-C-methyl-D-erythritol 2,4-cyclic diphosphate(2-) + CMP  (intracellular)
   Genes: EAMY_0760 or MetaCyc_GCM3_791_MONOMER

13. Isopentenyl-diphosphate delta3-delta2-isomerase, EC 5.3.3.2
   Dimethylallyl diphosphate ⇌ Isopentenyl diphosphate  (intracellular)
   Genes: EAMY_1238 or MetaCyc_GCM3_1291_MONOMER

14. GPPSYN-RXN, EC 2.5.1.1, 2.5.1.10, 2.5.1.29
   Dimethylallyl diphosphate + Isopentenyl diphosphate ⇌ Geranyl diphosphate + diphosphate(3-)  (intracellular)
   Genes: EAMY_0965 or MetaCyc_GCM3_1007_MONOMER

15. Geranyl-diphosphate:isopentenyl-diphosphate geranyltrans-transferase, EC 2.5.1.1, 2.5.1.10, 2.5.1.29
   Geranyl diphosphate + Isopentenyl diphosphate ⇌ diphosphate(3-) + Farnesyl diphosphate  (intracellular)
   Genes: EAMY_0965 or MetaCyc_GCM3_1007_MONOMER

16. (2E,6E)-farnesyl-diphosphate:isopentenyl-diphosphate cistransferase (adding 8 isopentenyl units), EC 2.5.1.31
   Farnesyl diphosphate + 8 Isopentenyl diphosphate ⇌ 8 diphosphate(3-) + Undecaprenyl diphosphate  (intracellular)
   Genes: EAMY_2754 or MetaCyc_GCM3_473_MONOMER or MetaCyc_GCM3_478_MONOMER

17. (2E,6E)-farnesyl-diphosphate:isopentenyl-diphosphate farnesyltranstransferase (adding 5 isopentenyl units), EC 2.5.1.90
   Farnesyl diphosphate + 5 Isopentenyl diphosphate ⇌ 5 diphosphate(3-) + all-trans-Octaprenyl diphosphate  (intracellular)
   Genes: EAMY_0331 or MetaCyc_GCM3_357_MONOMER